# Nitrogen cycle - Fluviibacter phosphoraccumulans
KEGG pathway fpho01310
Organism: Fluviibacter phosphoraccumulans (Prokaryotes > Bacteria > Betaproteobacteria > Fluviibacter)
Projected from a reference pathway through KEGG orthologs, so not all of it need apply to this organism.
Only part of this genome's gene assignments is listed here.
Class: Pathway map

This map is essentially the same as map00910 Nitrogen metabolism, but an emphasis here is how chemical compounds are transformed as a biogeochemical cycle and how different microorganisms are involved in specific transformation processes represented by KEGG module M numbers. They include: nitrogen fixation of converting atmospheric nitrogen to ammonia by diazotrophs, such as Rhizobium and Klebsiella, nitrification or oxidation of ammonia to nitrite and nitrate by denitrifying bacteria, such as Nitrosospira, denitrification or reduction of nitrate ultimately to molecular nitrogen by denitrifying bacteria, such as Pseudomonas, dissimilatory nitrate reduction from nitrate to ammonia by many bacteria including Enterobacteria, and annamox or anaerobic ammonium oxidation for conversion of nitrite and ammonium ion directly to molecular nitrogen by certain Planctomycetota. In the nitrogen cycle, eukaryotes are involved only in the energy-consuming assimilatory nitrate reduction. More details of organism groups responsible for each transformation step can be viewed from Taxonomy mapping.

## Dissimilatory nitrate reduction, nitrate => ammonia (module M00530, partly present)
1. Nitrate => Nitrite. Nitrite + Acceptor + H2O <=> Nitrate + Reduced acceptor (R00798, EC 1.7.99.-). Catalysed by nitrate reductase / nitrite oxidoreductase, alpha subunit: narG (SHINM1_007130); nitrate reductase / nitrite oxidoreductase, beta subunit: narH (SHINM1_007140); nitrate reductase gamma subunit: narI (SHINM1_007160). Alternatively: Nitrate + Hydroquinone <=> Nitrite + Quinone + H2O (R09497, EC 1.7.5.1). Catalysed by nitrate reductase / nitrite oxidoreductase, alpha subunit: narG; nitrate reductase / nitrite oxidoreductase, beta subunit: narH; nitrate reductase gamma subunit: narI.
2. Nitrite => Ammonia. Reaction R00787 or R05712.
